One subsystem of KBase model GCF_000012965.1, a genome-scale metabolic model of Sulfurimonas denitrificans DSM 1251: 9 reactions and 8 genes.
The model file names no subsystems; reactions are grouped by the subsystem or pathway that their identifiers have in BiGG, VMH, KEGG or MetaCyc, so a group may be only a fragment of its pathway.

1. (S)-malate:NAD+ oxidoreductase, EC 1.1.1.299, 1.1.1.37
   NAD + L-Malate ⇌ NADH + Oxaloacetate + H+  (cytosol)
   Genes: SUDEN_RS05500

2. acetyl-CoA:oxaloacetate C-acetyltransferase [(pro-S)-carboxymethyl-forming, ADP-phosphorylating], EC 2.3.3.8
   ATP + CoA + Citrate ⇌ ADP + Phosphate + Acetyl-CoA + Oxaloacetate  (cytosol)
   Genes: SUDEN_RS02970

3. acetyl-CoA:oxaloacetate C-acetyltransferase (thioester-hydrolysing), EC 2.3.3.1, 2.3.3.16, 2.3.3.3
   H2O + Acetyl-CoA + Oxaloacetate → CoA + H+ + Citrate  (cytosol)
   Genes: SUDEN_RS10910

4. citrate hydro-lyase (cis-aconitate-forming), EC 4.2.1.3, 4.2.1.4
   Citrate ⇌ H2O + cis-Aconitate  (cytosol)
   Genes: SUDEN_RS05460

5. isocitrate hydro-lyase (cis-aconitate-forming), EC 4.2.1.3
   Isocitrate ⇌ H2O + cis-Aconitate  (cytosol)
   Genes: SUDEN_RS05460

6. Succinate:CoA ligase (ADP-forming), EC 6.2.1.5
   ATP + CoA + Succinate ⇌ ADP + Phosphate + Succinyl-CoA  (cytosol)
   Genes: SUDEN_RS05510 and SUDEN_RS05515

7. (S)-malate hydro-lyase (fumarate-forming), EC 4.2.1.2
   L-Malate ⇌ H2O + Fumarate  (cytosol)
   Genes: SUDEN_RS05505

8. Isocitrate:NADP+ oxidoreductase (decarboxylating), EC 1.1.1.42
   NADP + Isocitrate ⇌ NADPH + H+ + Oxalosuccinate  (cytosol)
   Genes: SUDEN_RS05495

9. oxalosuccinate carboxy-lyase (2-oxoglutarate-forming), EC 1.1.1.42, 4.1.1.-
   H+ + Oxalosuccinate → CO2 + 2-Oxoglutarate  (cytosol)
   Genes: SUDEN_RS05495

Genes: SUDEN_RS05495, SUDEN_RS02970, SUDEN_RS05500, SUDEN_RS05510, SUDEN_RS05515, SUDEN_RS05505, SUDEN_RS05460, SUDEN_RS10910

Subsystem: Citrate cycle (TCA cycle)